Pathway: Metabolic pathways - Xenorhabdus hominickii (part 1 of 8)
KEGG pathway xho01100
Organism: Xenorhabdus hominickii (Prokaryotes > Bacteria > Enterobacteria > Xenorhabdus)
Genes are placed on KEGG's reference pathway by orthology. The organism may not use every step.
Class: Pathway map

[Fatty acid biosynthesis, elongation (module M00083, complete in this genome)]
1) Acetyl-[acyl-carrier protein] + Malonyl-[acyl-carrier protein] <=> Acetoacetyl-[acp]. Acetyl-[acyl-carrier protein] + Malonyl-[acyl-carrier protein] <=> Acetoacetyl-[acp] + CO2 + Acyl-carrier protein (R04355, EC 2.3.1.179, 2.3.1.41). Catalysed by 3-oxoacyl-[acyl-carrier-protein] synthase I: A9255_01460, A9255_17525; 3-oxoacyl-[acyl-carrier-protein] synthase II: A9255_07660, A9255_17510.
2) Acetoacetyl-[acp] <=> (3R)-3-Hydroxybutanoyl-[acyl-carrier protein]. (3R)-3-Hydroxybutanoyl-[acyl-carrier protein] + NADP+ <=> Acetoacetyl-[acp] + NADPH + H+ (R04533, EC 1.1.1.100). Catalysed by 3-oxoacyl-[acyl-carrier protein] reductase: A9255_01595, fabG (A9255_07670), A9255_17515, A9255_20720.
3) (3R)-3-Hydroxybutanoyl-[acyl-carrier protein] <=> But-2-enoyl-[acyl-carrier protein]. (3R)-3-Hydroxybutanoyl-[acyl-carrier protein] <=> But-2-enoyl-[acyl-carrier protein] + H2O (R04428, EC 4.2.1.59). Catalysed by 3-hydroxyacyl-[acyl-carrier protein] dehydratase / trans-2-decenoyl-[acyl-carrier protein] isomerase: A9255_08665; 3-hydroxyacyl-[acyl-carrier-protein] dehydratase: A9255_18320.
4) But-2-enoyl-[acyl-carrier protein] <=> Butyryl-[acp]. Butyryl-[acp] + NAD+ <=> But-2-enoyl-[acyl-carrier protein] + NADH + H+ (R04429, EC 1.3.1.9). Catalysed by enoyl-[acyl-carrier protein] reductase I: A9255_06665. Alternatively: Butyryl-[acp] + NADP+ <=> But-2-enoyl-[acyl-carrier protein] + NADPH + H+ (R04430, EC 1.3.1.10). Catalysed by enoyl-[acyl-carrier protein] reductase I: A9255_06665.
5) Butyryl-[acp] + Malonyl-[acyl-carrier protein] <=> 3-Oxohexanoyl-[acp]. Butyryl-[acp] + Malonyl-[acyl-carrier protein] <=> 3-Oxohexanoyl-[acp] + CO2 + Acyl-carrier protein (R04952, EC 2.3.1.179, 2.3.1.41). Catalysed by 3-oxoacyl-[acyl-carrier-protein] synthase I: A9255_01460, A9255_17525; 3-oxoacyl-[acyl-carrier-protein] synthase II: A9255_07660, A9255_17510.
6) 3-Oxohexanoyl-[acp] <=> (3R)-3-Hydroxyhexanoyl-[acyl-carrier protein]. (3R)-3-Hydroxyhexanoyl-[acyl-carrier protein] + NADP+ <=> 3-Oxohexanoyl-[acp] + NADPH + H+ (R04953, EC 1.1.1.100). Catalysed by 3-oxoacyl-[acyl-carrier protein] reductase: A9255_01595, fabG, A9255_17515, A9255_20720.
7) (3R)-3-Hydroxyhexanoyl-[acyl-carrier protein] <=> trans-Hex-2-enoyl-[acp]. (3R)-3-Hydroxyhexanoyl-[acyl-carrier protein] <=> trans-Hex-2-enoyl-[acp] + H2O (R04954, EC 4.2.1.59). Catalysed by 3-hydroxyacyl-[acyl-carrier protein] dehydratase / trans-2-decenoyl-[acyl-carrier protein] isomerase: A9255_08665; 3-hydroxyacyl-[acyl-carrier-protein] dehydratase: A9255_18320.
8) trans-Hex-2-enoyl-[acp] <=> Hexanoyl-[acp]. Hexanoyl-[acp] + NAD+ <=> trans-Hex-2-enoyl-[acp] + NADH + H+ (R04955, EC 1.3.1.9). Catalysed by enoyl-[acyl-carrier protein] reductase I: A9255_06665. Alternatively: Hexanoyl-[acp] + NADP+ <=> trans-Hex-2-enoyl-[acp] + NADPH + H+ (R04956, EC 1.3.1.10). Catalysed by enoyl-[acyl-carrier protein] reductase I: A9255_06665.
9) Hexanoyl-[acp] + Malonyl-[acyl-carrier protein] <=> 3-Oxooctanoyl-[acp]. Hexanoyl-[acp] + Malonyl-[acyl-carrier protein] <=> 3-Oxooctanoyl-[acp] + CO2 + Acyl-carrier protein (R04957, EC 2.3.1.179, 2.3.1.41). Catalysed by 3-oxoacyl-[acyl-carrier-protein] synthase I: A9255_01460, A9255_17525; 3-oxoacyl-[acyl-carrier-protein] synthase II: A9255_07660, A9255_17510.
10) 3-Oxooctanoyl-[acp] <=> (3R)-3-Hydroxyoctanoyl-[acyl-carrier protein]. (3R)-3-Hydroxyoctanoyl-[acyl-carrier protein] + NADP+ <=> 3-Oxooctanoyl-[acp] + NADPH + H+ (R04536, EC 1.1.1.100). Catalysed by 3-oxoacyl-[acyl-carrier protein] reductase: A9255_01595, fabG, A9255_17515, A9255_20720.
11) (3R)-3-Hydroxyoctanoyl-[acyl-carrier protein] <=> trans-Oct-2-enoyl-[acp]. (3R)-3-Hydroxyoctanoyl-[acyl-carrier protein] <=> trans-Oct-2-enoyl-[acp] + H2O (R04537, EC 4.2.1.59). Catalysed by 3-hydroxyacyl-[acyl-carrier protein] dehydratase / trans-2-decenoyl-[acyl-carrier protein] isomerase: A9255_08665; 3-hydroxyacyl-[acyl-carrier-protein] dehydratase: A9255_18320.
12) trans-Oct-2-enoyl-[acp] <=> Octanoyl-[acp]. Octanoyl-[acp] + NAD+ <=> trans-Oct-2-enoyl-[acp] + NADH + H+ (R04958, EC 1.3.1.9). Catalysed by enoyl-[acyl-carrier protein] reductase I: A9255_06665. Alternatively: Octanoyl-[acp] + NADP+ <=> trans-Oct-2-enoyl-[acp] + NADPH + H+ (R04959, EC 1.3.1.10). Catalysed by enoyl-[acyl-carrier protein] reductase I: A9255_06665.
13) Octanoyl-[acp] + Malonyl-[acyl-carrier protein] <=> 3-Oxodecanoyl-[acp]. Octanoyl-[acp] + Malonyl-[acyl-carrier protein] <=> 3-Oxodecanoyl-[acp] + CO2 + Acyl-carrier protein (R04960, EC 2.3.1.179, 2.3.1.41). Catalysed by 3-oxoacyl-[acyl-carrier-protein] synthase I: A9255_01460, A9255_17525; 3-oxoacyl-[acyl-carrier-protein] synthase II: A9255_07660, A9255_17510.
14) 3-Oxodecanoyl-[acp] <=> (3R)-3-Hydroxydecanoyl-[acyl-carrier protein]. (3R)-3-Hydroxydecanoyl-[acyl-carrier protein] + NADP+ <=> 3-Oxodecanoyl-[acp] + NADPH (R04534, EC 1.1.1.100). Catalysed by 3-oxoacyl-[acyl-carrier protein] reductase: A9255_01595, fabG, A9255_17515, A9255_20720.
15) (3R)-3-Hydroxydecanoyl-[acyl-carrier protein] <=> trans-Dec-2-enoyl-[acp]. (3R)-3-Hydroxydecanoyl-[acyl-carrier protein] <=> trans-Dec-2-enoyl-[acp] + H2O (R04535, EC 4.2.1.59). Catalysed by 3-hydroxyacyl-[acyl-carrier protein] dehydratase / trans-2-decenoyl-[acyl-carrier protein] isomerase: A9255_08665; 3-hydroxyacyl-[acyl-carrier-protein] dehydratase: A9255_18320.
16) trans-Dec-2-enoyl-[acp] <=> Decanoyl-[acp]. Decanoyl-[acp] + NAD+ <=> trans-Dec-2-enoyl-[acp] + NADH + H+ (R04961, EC 1.3.1.9). Catalysed by enoyl-[acyl-carrier protein] reductase I: A9255_06665. Alternatively: Decanoyl-[acp] + NADP+ <=> trans-Dec-2-enoyl-[acp] + NADPH + H+ (R04962, EC 1.3.1.10). Catalysed by enoyl-[acyl-carrier protein] reductase I: A9255_06665.
17) Decanoyl-[acp] + Malonyl-[acyl-carrier protein] <=> 3-Oxododecanoyl-[acp]. Decanoyl-[acp] + Malonyl-[acyl-carrier protein] <=> 3-Oxododecanoyl-[acp] + CO2 + Acyl-carrier protein (R04963, EC 2.3.1.179, 2.3.1.41). Catalysed by 3-oxoacyl-[acyl-carrier-protein] synthase I: A9255_01460, A9255_17525; 3-oxoacyl-[acyl-carrier-protein] synthase II: A9255_07660, A9255_17510.
18) 3-Oxododecanoyl-[acp] <=> (3R)-3-Hydroxydodecanoyl-[acyl-carrier protein]. (3R)-3-Hydroxydodecanoyl-[acyl-carrier protein] + NADP+ <=> 3-Oxododecanoyl-[acp] + NADPH + H+ (R04964, EC 1.1.1.100). Catalysed by 3-oxoacyl-[acyl-carrier protein] reductase: A9255_01595, fabG, A9255_17515, A9255_20720.
19) (3R)-3-Hydroxydodecanoyl-[acyl-carrier protein] <=> trans-Dodec-2-enoyl-[acp]. (3R)-3-Hydroxydodecanoyl-[acyl-carrier protein] <=> trans-Dodec-2-enoyl-[acp] + H2O (R04965, EC 4.2.1.59). Catalysed by 3-hydroxyacyl-[acyl-carrier protein] dehydratase / trans-2-decenoyl-[acyl-carrier protein] isomerase: A9255_08665; 3-hydroxyacyl-[acyl-carrier-protein] dehydratase: A9255_18320.
20) trans-Dodec-2-enoyl-[acp] <=> Dodecanoyl-[acyl-carrier protein]. Dodecanoyl-[acyl-carrier protein] + NAD+ <=> trans-Dodec-2-enoyl-[acp] + NADH + H+ (R04724, EC 1.3.1.9). Catalysed by enoyl-[acyl-carrier protein] reductase I: A9255_06665. Alternatively: Dodecanoyl-[acyl-carrier protein] + NADP+ <=> trans-Dodec-2-enoyl-[acp] + NADPH + H+ (R04725, EC 1.3.1.10). Catalysed by enoyl-[acyl-carrier protein] reductase I: A9255_06665.
21) Dodecanoyl-[acyl-carrier protein] + Malonyl-[acyl-carrier protein] <=> 3-Oxotetradecanoyl-[acp]. Dodecanoyl-[acyl-carrier protein] + Malonyl-[acyl-carrier protein] <=> 3-Oxotetradecanoyl-[acp] + CO2 + Acyl-carrier protein (R04726, EC 2.3.1.179, 2.3.1.41). Catalysed by 3-oxoacyl-[acyl-carrier-protein] synthase I: A9255_01460, A9255_17525; 3-oxoacyl-[acyl-carrier-protein] synthase II: A9255_07660, A9255_17510.
22) 3-Oxotetradecanoyl-[acp] <=> (3R)-3-Hydroxytetradecanoyl-[acyl-carrier protein]. (3R)-3-Hydroxytetradecanoyl-[acyl-carrier protein] + NADP+ <=> 3-Oxotetradecanoyl-[acp] + NADPH + H+ (R04566, EC 1.1.1.100). Catalysed by 3-oxoacyl-[acyl-carrier protein] reductase: A9255_01595, fabG, A9255_17515, A9255_20720.
23) (3R)-3-Hydroxytetradecanoyl-[acyl-carrier protein] <=> trans-Tetradec-2-enoyl-[acp]. (3R)-3-Hydroxytetradecanoyl-[acyl-carrier protein] <=> trans-Tetradec-2-enoyl-[acp] + H2O (R04568, EC 4.2.1.59). Catalysed by 3-hydroxyacyl-[acyl-carrier protein] dehydratase / trans-2-decenoyl-[acyl-carrier protein] isomerase: A9255_08665; 3-hydroxyacyl-[acyl-carrier-protein] dehydratase: A9255_18320.
24) trans-Tetradec-2-enoyl-[acp] <=> Tetradecanoyl-[acp]. Tetradecanoyl-[acp] + NAD+ <=> trans-Tetradec-2-enoyl-[acp] + NADH + H+ (R04966, EC 1.3.1.9). Catalysed by enoyl-[acyl-carrier protein] reductase I: A9255_06665. Alternatively: Tetradecanoyl-[acp] + NADP+ <=> trans-Tetradec-2-enoyl-[acp] + NADPH + H+ (R04967, EC 1.3.1.10). Catalysed by enoyl-[acyl-carrier protein] reductase I: A9255_06665.
25) Tetradecanoyl-[acp] + Malonyl-[acyl-carrier protein] <=> 3-Oxohexadecanoyl-[acp]. Tetradecanoyl-[acp] + Malonyl-[acyl-carrier protein] <=> 3-Oxohexadecanoyl-[acp] + CO2 + Acyl-carrier protein (R04968, EC 2.3.1.179, 2.3.1.41). Catalysed by 3-oxoacyl-[acyl-carrier-protein] synthase I: A9255_01460, A9255_17525; 3-oxoacyl-[acyl-carrier-protein] synthase II: A9255_07660, A9255_17510.
26) 3-Oxohexadecanoyl-[acp] <=> (3R)-3-Hydroxypalmitoyl-[acyl-carrier protein]. (3R)-3-Hydroxypalmitoyl-[acyl-carrier protein] + NADP+ <=> 3-Oxohexadecanoyl-[acp] + NADPH + H+ (R04543, EC 1.1.1.100). Catalysed by 3-oxoacyl-[acyl-carrier protein] reductase: A9255_01595, fabG, A9255_17515, A9255_20720.
27) (3R)-3-Hydroxypalmitoyl-[acyl-carrier protein] <=> trans-Hexadec-2-enoyl-[acp]. (3R)-3-Hydroxypalmitoyl-[acyl-carrier protein] <=> trans-Hexadec-2-enoyl-[acp] + H2O (R04544, EC 4.2.1.59). Catalysed by 3-hydroxyacyl-[acyl-carrier protein] dehydratase / trans-2-decenoyl-[acyl-carrier protein] isomerase: A9255_08665; 3-hydroxyacyl-[acyl-carrier-protein] dehydratase: A9255_18320.
28) trans-Hexadec-2-enoyl-[acp] <=> Hexadecanoyl-[acp]. Hexadecanoyl-[acp] + NAD+ <=> trans-Hexadec-2-enoyl-[acp] + NADH + H+ (R04969, EC 1.3.1.9). Catalysed by enoyl-[acyl-carrier protein] reductase I: A9255_06665. Alternatively: Hexadecanoyl-[acp] + NADP+ <=> trans-Hexadec-2-enoyl-[acp] + NADPH + H+ (R04970, EC 1.3.1.10). Catalysed by enoyl-[acyl-carrier protein] reductase I: A9255_06665.

[beta-Oxidation (module M00087, complete in this genome)]
1) Palmitoyl-CoA <=> trans-Hexadec-2-enoyl-CoA. Palmitoyl-CoA + FAD <=> trans-Hexadec-2-enoyl-CoA + FADH2 (R01279, EC 1.3.3.6, 1.3.99.-). Catalysed by acyl-CoA oxidase: A9255_04920; acyl-CoA dehydrogenase: fadE (A9255_10430).
2) trans-Hexadec-2-enoyl-CoA <=> (S)-3-Hydroxyhexadecanoyl-CoA. (S)-3-Hydroxyhexadecanoyl-CoA <=> trans-Hexadec-2-enoyl-CoA + H2O (R04738, EC 4.2.1.17). Catalysed by enoyl-CoA hydratase: A9255_15745; 3-hydroxyacyl-CoA dehydrogenase / enoyl-CoA hydratase / 3-hydroxybutyryl-CoA epimerase: A9255_01140; 3-hydroxyacyl-CoA dehydrogenase / enoyl-CoA hydratase / 3-hydroxybutyryl-CoA epimerase / enoyl-CoA isomerase: A9255_19115.
3) (S)-3-Hydroxyhexadecanoyl-CoA <=> 3-Oxopalmitoyl-CoA. (S)-3-Hydroxyhexadecanoyl-CoA + NAD+ <=> 3-Oxopalmitoyl-CoA + NADH + H+ (R04737, EC 1.1.1.35). Catalysed by 3-hydroxyacyl-CoA dehydrogenase / enoyl-CoA hydratase / 3-hydroxybutyryl-CoA epimerase: A9255_01140; 3-hydroxyacyl-CoA dehydrogenase / enoyl-CoA hydratase / 3-hydroxybutyryl-CoA epimerase / enoyl-CoA isomerase: A9255_19115.
4) 3-Oxopalmitoyl-CoA <=> Tetradecanoyl-CoA + Acetyl-CoA. Tetradecanoyl-CoA + Acetyl-CoA <=> CoA + 3-Oxopalmitoyl-CoA (R03991, EC 2.3.1.16). Catalysed by acetyl-CoA acyltransferase: A9255_01145, fadA (A9255_19110).
5) Tetradecanoyl-CoA <=> trans-Tetradec-2-enoyl-CoA. Tetradecanoyl-CoA + FAD <=> trans-Tetradec-2-enoyl-CoA + FADH2 (R03990, EC 1.3.3.6, 1.3.99.-). Catalysed by acyl-CoA oxidase: A9255_04920; acyl-CoA dehydrogenase: fadE.
6) trans-Tetradec-2-enoyl-CoA <=> (S)-3-Hydroxytetradecanoyl-CoA. (S)-3-Hydroxytetradecanoyl-CoA <=> trans-Tetradec-2-enoyl-CoA + H2O (R04740, EC 4.2.1.17). Catalysed by enoyl-CoA hydratase: A9255_15745; 3-hydroxyacyl-CoA dehydrogenase / enoyl-CoA hydratase / 3-hydroxybutyryl-CoA epimerase: A9255_01140; 3-hydroxyacyl-CoA dehydrogenase / enoyl-CoA hydratase / 3-hydroxybutyryl-CoA epimerase / enoyl-CoA isomerase: A9255_19115.
7) (S)-3-Hydroxytetradecanoyl-CoA <=> 3-Oxotetradecanoyl-CoA. (S)-3-Hydroxytetradecanoyl-CoA + NAD+ <=> 3-Oxotetradecanoyl-CoA + NADH (R04739, EC 1.1.1.35). Catalysed by 3-hydroxyacyl-CoA dehydrogenase / enoyl-CoA hydratase / 3-hydroxybutyryl-CoA epimerase: A9255_01140; 3-hydroxyacyl-CoA dehydrogenase / enoyl-CoA hydratase / 3-hydroxybutyryl-CoA epimerase / enoyl-CoA isomerase: A9255_19115.
8) 3-Oxotetradecanoyl-CoA <=> Lauroyl-CoA + Acetyl-CoA. Lauroyl-CoA + Acetyl-CoA <=> CoA + 3-Oxotetradecanoyl-CoA (R03858, EC 2.3.1.16). Catalysed by acetyl-CoA acyltransferase: A9255_01145, fadA.
9) Lauroyl-CoA <=> 2-trans-Dodecenoyl-CoA. Lauroyl-CoA + FAD <=> 2-trans-Dodecenoyl-CoA + FADH2 (R03857, EC 1.3.3.6, 1.3.99.-). Catalysed by acyl-CoA oxidase: A9255_04920; acyl-CoA dehydrogenase: fadE.
10) 2-trans-Dodecenoyl-CoA <=> (S)-3-Hydroxydodecanoyl-CoA. (S)-3-Hydroxydodecanoyl-CoA <=> 2-trans-Dodecenoyl-CoA + H2O (R04170, EC 4.2.1.17). Catalysed by enoyl-CoA hydratase: A9255_15745; 3-hydroxyacyl-CoA dehydrogenase / enoyl-CoA hydratase / 3-hydroxybutyryl-CoA epimerase: A9255_01140; 3-hydroxyacyl-CoA dehydrogenase / enoyl-CoA hydratase / 3-hydroxybutyryl-CoA epimerase / enoyl-CoA isomerase: A9255_19115.
11) (S)-3-Hydroxydodecanoyl-CoA <=> 3-Oxododecanoyl-CoA. (S)-3-Hydroxydodecanoyl-CoA + NAD+ <=> 3-Oxododecanoyl-CoA + NADH + H+ (R04741, EC 1.1.1.35). Catalysed by 3-hydroxyacyl-CoA dehydrogenase / enoyl-CoA hydratase / 3-hydroxybutyryl-CoA epimerase: A9255_01140; 3-hydroxyacyl-CoA dehydrogenase / enoyl-CoA hydratase / 3-hydroxybutyryl-CoA epimerase / enoyl-CoA isomerase: A9255_19115.
12) 3-Oxododecanoyl-CoA <=> Decanoyl-CoA + Acetyl-CoA. Decanoyl-CoA + Acetyl-CoA <=> CoA + 3-Oxododecanoyl-CoA (R04742, EC 2.3.1.16). Catalysed by acetyl-CoA acyltransferase: A9255_01145, fadA.
13) Decanoyl-CoA <=> trans-Dec-2-enoyl-CoA. Decanoyl-CoA + FAD <=> trans-Dec-2-enoyl-CoA + FADH2 (R04754, EC 1.3.3.6, 1.3.99.-). Catalysed by acyl-CoA oxidase: A9255_04920; acyl-CoA dehydrogenase: fadE.
14) trans-Dec-2-enoyl-CoA <=> (S)-Hydroxydecanoyl-CoA. (S)-Hydroxydecanoyl-CoA <=> trans-Dec-2-enoyl-CoA + H2O (R04744, EC 4.2.1.17). Catalysed by enoyl-CoA hydratase: A9255_15745; 3-hydroxyacyl-CoA dehydrogenase / enoyl-CoA hydratase / 3-hydroxybutyryl-CoA epimerase: A9255_01140; 3-hydroxyacyl-CoA dehydrogenase / enoyl-CoA hydratase / 3-hydroxybutyryl-CoA epimerase / enoyl-CoA isomerase: A9255_19115.
15) (S)-Hydroxydecanoyl-CoA <=> 3-Oxodecanoyl-CoA. Reaction R04743. No gene is listed for this step.
16) 3-Oxodecanoyl-CoA <=> Octanoyl-CoA + Acetyl-CoA. Octanoyl-CoA + Acetyl-CoA <=> CoA + 3-Oxodecanoyl-CoA (R03778, EC 2.3.1.16). Catalysed by acetyl-CoA acyltransferase: A9255_01145, fadA.
17) Octanoyl-CoA <=> trans-Oct-2-enoyl-CoA. Octanoyl-CoA + FAD <=> trans-Oct-2-enoyl-CoA + FADH2 (R03777, EC 1.3.3.6, 1.3.99.-). Catalysed by acyl-CoA oxidase: A9255_04920; acyl-CoA dehydrogenase: fadE.
18) trans-Oct-2-enoyl-CoA <=> (S)-3-Hydroxyoctanoyl-CoA. (S)-3-Hydroxyoctanoyl-CoA <=> trans-Oct-2-enoyl-CoA + H2O (R04746, EC 4.2.1.17). Catalysed by enoyl-CoA hydratase: A9255_15745; 3-hydroxyacyl-CoA dehydrogenase / enoyl-CoA hydratase / 3-hydroxybutyryl-CoA epimerase: A9255_01140; 3-hydroxyacyl-CoA dehydrogenase / enoyl-CoA hydratase / 3-hydroxybutyryl-CoA epimerase / enoyl-CoA isomerase: A9255_19115.
19) (S)-3-Hydroxyoctanoyl-CoA <=> 3-Oxooctanoyl-CoA. (S)-3-Hydroxyoctanoyl-CoA + NAD+ <=> 3-Oxooctanoyl-CoA + NADH + H+ (R04745, EC 1.1.1.35). Catalysed by 3-hydroxyacyl-CoA dehydrogenase / enoyl-CoA hydratase / 3-hydroxybutyryl-CoA epimerase: A9255_01140; 3-hydroxyacyl-CoA dehydrogenase / enoyl-CoA hydratase / 3-hydroxybutyryl-CoA epimerase / enoyl-CoA isomerase: A9255_19115.
20) 3-Oxooctanoyl-CoA <=> Hexanoyl-CoA + Acetyl-CoA. Hexanoyl-CoA + Acetyl-CoA <=> CoA + 3-Oxooctanoyl-CoA (R04747, EC 2.3.1.16). Catalysed by acetyl-CoA acyltransferase: A9255_01145, fadA.
21) Hexanoyl-CoA <=> trans-Hex-2-enoyl-CoA. Hexanoyl-CoA + FAD <=> trans-Hex-2-enoyl-CoA + FADH2 (R04751, EC 1.3.3.6, 1.3.99.-). Catalysed by acyl-CoA oxidase: A9255_04920; acyl-CoA dehydrogenase: fadE.
22) trans-Hex-2-enoyl-CoA <=> (S)-Hydroxyhexanoyl-CoA. (S)-Hydroxyhexanoyl-CoA <=> trans-Hex-2-enoyl-CoA + H2O (R04749, EC 4.2.1.17). Catalysed by enoyl-CoA hydratase: A9255_15745; 3-hydroxyacyl-CoA dehydrogenase / enoyl-CoA hydratase / 3-hydroxybutyryl-CoA epimerase: A9255_01140; 3-hydroxyacyl-CoA dehydrogenase / enoyl-CoA hydratase / 3-hydroxybutyryl-CoA epimerase / enoyl-CoA isomerase: A9255_19115.
23) (S)-Hydroxyhexanoyl-CoA <=> 3-Oxohexanoyl-CoA. (S)-Hydroxyhexanoyl-CoA + NAD+ <=> 3-Oxohexanoyl-CoA + NADH + H+ (R04748, EC 1.1.1.35). Catalysed by 3-hydroxyacyl-CoA dehydrogenase / enoyl-CoA hydratase / 3-hydroxybutyryl-CoA epimerase: A9255_01140; 3-hydroxyacyl-CoA dehydrogenase / enoyl-CoA hydratase / 3-hydroxybutyryl-CoA epimerase / enoyl-CoA isomerase: A9255_19115.
24) 3-Oxohexanoyl-CoA <=> Butanoyl-CoA + Acetyl-CoA. Acetyl-CoA + Butanoyl-CoA <=> CoA + 3-Oxohexanoyl-CoA (R01177, EC 2.3.1.16). Catalysed by acetyl-CoA acyltransferase: A9255_01145, fadA.
25) Butanoyl-CoA <=> Crotonoyl-CoA. Butanoyl-CoA + FAD <=> FADH2 + Crotonoyl-CoA (R01175, EC 1.3.3.6, 1.3.99.-). Catalysed by acyl-CoA oxidase: A9255_04920; acyl-CoA dehydrogenase: fadE.
26) Crotonoyl-CoA <=> (S)-3-Hydroxybutanoyl-CoA. (S)-3-Hydroxybutanoyl-CoA <=> Crotonoyl-CoA + H2O (R03026, EC 4.2.1.17). Catalysed by enoyl-CoA hydratase: A9255_15745; 3-hydroxyacyl-CoA dehydrogenase / enoyl-CoA hydratase / 3-hydroxybutyryl-CoA epimerase: A9255_01140; 3-hydroxyacyl-CoA dehydrogenase / enoyl-CoA hydratase / 3-hydroxybutyryl-CoA epimerase / enoyl-CoA isomerase: A9255_19115.
27) (S)-3-Hydroxybutanoyl-CoA <=> Acetoacetyl-CoA. (S)-3-Hydroxybutanoyl-CoA + NAD+ <=> Acetoacetyl-CoA + NADH + H+ (R01975, EC 1.1.1.35). Catalysed by 3-hydroxyacyl-CoA dehydrogenase / enoyl-CoA hydratase / 3-hydroxybutyryl-CoA epimerase: A9255_01140; 3-hydroxyacyl-CoA dehydrogenase / enoyl-CoA hydratase / 3-hydroxybutyryl-CoA epimerase / enoyl-CoA isomerase: A9255_19115.
28) Acetoacetyl-CoA <=> Acetyl-CoA. 2 Acetyl-CoA <=> CoA + Acetoacetyl-CoA (R00238, EC 2.3.1.16). Catalysed by acetyl-CoA acyltransferase: A9255_01145, fadA.

[Tetrahydrofolate biosynthesis, GTP => THF (module M00126, complete in this genome)]
1) GTP <=> Formamidopyrimidine nucleoside triphosphate. GTP + H2O <=> Formamidopyrimidine nucleoside triphosphate (R00428, EC 3.5.4.16). Catalysed by GTP cyclohydrolase IA: A9255_09155.
2) Formamidopyrimidine nucleoside triphosphate <=> 2,5-Diaminopyrimidine nucleoside triphosphate. Formamidopyrimidine nucleoside triphosphate + H2O <=> 2,5-Diaminopyrimidine nucleoside triphosphate + Formate (R05046, EC 3.5.4.16). Catalysed by GTP cyclohydrolase IA: A9255_09155.
3) 2,5-Diaminopyrimidine nucleoside triphosphate <=> 2,5-Diamino-6-(5'-triphosphoryl-3',4'-trihydroxy-2'-oxopentyl)-amino-4-oxopyrimidine (R05048, EC 3.5.4.16). Catalysed by GTP cyclohydrolase IA: A9255_09155.
4) 2,5-Diamino-6-(5'-triphosphoryl-3',4'-trihydroxy-2'-oxopentyl)-amino-4-oxopyrimidine <=> 7,8-Dihydroneopterin 3'-triphosphate. 7,8-Dihydroneopterin 3'-triphosphate + H2O <=> 2,5-Diamino-6-(5'-triphosphoryl-3',4'-trihydroxy-2'-oxopentyl)-amino-4-oxopyrimidine (R04639, EC 3.5.4.16). Catalysed by GTP cyclohydrolase IA: A9255_09155.
5) 7,8-Dihydroneopterin 3'-triphosphate <=> Dihydroneopterin phosphate. 7,8-Dihydroneopterin 3'-triphosphate + H2O <=> Dihydroneopterin phosphate + Diphosphate (R04638, EC 3.6.1.67). Catalysed by dihydroneopterin triphosphate diphosphatase: A9255_04410.
6) Dihydroneopterin phosphate <=> 7,8-Dihydroneopterin. Reaction R04621. No gene is listed for this step.
7) 7,8-Dihydroneopterin <=> 6-(Hydroxymethyl)-7,8-dihydropterin. 7,8-Dihydroneopterin <=> Glycolaldehyde + 6-(Hydroxymethyl)-7,8-dihydropterin (R03504, EC 4.1.2.25). Catalysed by 7,8-dihydroneopterin aldolase/epimerase/oxygenase: A9255_17855.
8) 6-(Hydroxymethyl)-7,8-dihydropterin <=> 6-Hydroxymethyl-7,8-dihydropterin diphosphate. ATP + 6-(Hydroxymethyl)-7,8-dihydropterin <=> AMP + 6-Hydroxymethyl-7,8-dihydropterin diphosphate (R03503, EC 2.7.6.3). Catalysed by 2-amino-4-hydroxy-6-hydroxymethyldihydropteridine diphosphokinase: A9255_19500.
9) From the product of step 7: 6-(Hydroxymethyl)-7,8-dihydropterin <=> Dihydropteroate. 6-(Hydroxymethyl)-7,8-dihydropterin + 4-Aminobenzoate <=> Dihydropteroate + H2O (R03066, EC 2.5.1.15). Catalysed by dihydropteroate synthase: A9255_13680.
10) From the product of step 8: 6-Hydroxymethyl-7,8-dihydropterin diphosphate <=> Dihydropteroate. 6-Hydroxymethyl-7,8-dihydropterin diphosphate + 4-Aminobenzoate <=> Diphosphate + Dihydropteroate (R03067, EC 2.5.1.15). Catalysed by dihydropteroate synthase: A9255_13680.
11) Dihydropteroate <=> Dihydrofolate. ATP + Dihydropteroate + L-Glutamate <=> ADP + Orthophosphate + Dihydrofolate (R02237, EC 6.3.2.12, 6.3.2.17). Catalysed by dihydrofolate synthase / folylpolyglutamate synthase: A9255_01525.
12) Dihydrofolate <=> Tetrahydrofolate. Tetrahydrofolate + NAD+ <=> Dihydrofolate + NADH + H+ (R00936, EC 1.5.1.3). Catalysed by dihydrofolate reductase: folA (A9255_17950). Alternatively: Tetrahydrofolate + NADP+ <=> Dihydrofolate + NADPH + H+ (R00939, EC 1.5.1.3). Catalysed by dihydrofolate reductase: folA.

[Pentose phosphate pathway (Pentose phosphate cycle) (module M00004, complete in this genome)]
1) beta-D-Glucose 6-phosphate <=> D-Glucono-1,5-lactone 6-phosphate. beta-D-Glucose 6-phosphate + NADP+ <=> D-Glucono-1,5-lactone 6-phosphate + NADPH + H+ (R02736, EC 1.1.1.363, 1.1.1.49). Catalysed by glucose-6-phosphate 1-dehydrogenase: A9255_04470. Alternatively: beta-D-Glucose 6-phosphate + NAD+ <=> D-Glucono-1,5-lactone 6-phosphate + NADH + H+ (R10907, EC 1.1.1.363). Catalysed by glucose-6-phosphate 1-dehydrogenase: A9255_04470.
2) D-Glucono-1,5-lactone 6-phosphate <=> 6-Phospho-D-gluconate. D-Glucono-1,5-lactone 6-phosphate + H2O <=> 6-Phospho-D-gluconate (R02035, EC 3.1.1.31). Catalysed by 6-phosphogluconolactonase: A9255_09430.
3) 6-Phospho-D-gluconate <=> D-Ribulose 5-phosphate. 6-Phospho-D-gluconate + NADP+ <=> D-Ribulose 5-phosphate + CO2 + NADPH + H+ (R01528, EC 1.1.1.44). Catalysed by 6-phosphogluconate dehydrogenase: A9255_09085. Alternatively: 6-Phospho-D-gluconate + NAD+ <=> D-Ribulose 5-phosphate + CO2 + NADH + H+ (R10221, EC 1.1.1.343). Catalysed by 6-phosphogluconate dehydrogenase: A9255_09085.
4) D-Ribulose 5-phosphate <=> D-Xylulose 5-phosphate (R01529, EC 5.1.3.1). Catalysed by ribulose-phosphate 3-epimerase: A9255_15500.
5) From the product of step 3: D-Ribulose 5-phosphate <=> D-Ribose 5-phosphate. D-Ribose 5-phosphate <=> D-Ribulose 5-phosphate (R01056, EC 5.3.1.6). Catalysed by ribose 5-phosphate isomerase A: A9255_11000.
6) D-Ribose 5-phosphate + D-Xylulose 5-phosphate <=> Sedoheptulose 7-phosphate + D-Glyceraldehyde 3-phosphate. Sedoheptulose 7-phosphate + D-Glyceraldehyde 3-phosphate <=> D-Ribose 5-phosphate + D-Xylulose 5-phosphate (R01641, EC 2.2.1.1). Catalysed by transketolase: A9255_20535.
7) Sedoheptulose 7-phosphate + D-Glyceraldehyde 3-phosphate <=> D-Erythrose 4-phosphate + D-Fructose 6-phosphate (R08575, EC 2.2.1.2). Catalysed by transaldolase: A9255_11930.
8) D-Erythrose 4-phosphate + D-Xylulose 5-phosphate <=> D-Fructose 6-phosphate + D-Glyceraldehyde 3-phosphate. D-Fructose 6-phosphate + D-Glyceraldehyde 3-phosphate <=> D-Erythrose 4-phosphate + D-Xylulose 5-phosphate (R01067, EC 2.2.1.1). Catalysed by transketolase: A9255_20535.
9) D-Fructose 6-phosphate <=> alpha-D-Glucose 6-phosphate. alpha-D-Glucose 6-phosphate <=> D-Fructose 6-phosphate (R13199, EC 5.3.1.9). Catalysed by glucose-6-phosphate isomerase: A9255_18490.
10) alpha-D-Glucose 6-phosphate <=> beta-D-Glucose 6-phosphate (R02739, EC 5.1.3.15, 5.3.1.9). Catalysed by glucose-6-phosphate 1-epimerase: A9255_06370; glucose-6-phosphate isomerase: A9255_18490.

[Citrate cycle (TCA cycle, Krebs cycle) (module M00009, complete in this genome)]
1) Acetyl-CoA + Oxaloacetate <=> Citrate. Citrate + CoA <=> Acetyl-CoA + H2O + Oxaloacetate (R00351, EC 2.3.3.1, 2.3.3.5). Catalysed by citrate synthase: A9255_09605; 2-methylcitrate synthase: A9255_00210.
2) Citrate <=> Isocitrate. Citrate <=> cis-Aconitate + H2O (R01325, EC 4.2.1.3). Catalysed by aconitate hydratase: A9255_05640; aconitate hydratase 2 / 2-methylisocitrate dehydratase: A9255_11030. Then: Isocitrate <=> cis-Aconitate + H2O (R01900, EC 4.2.1.3). Catalysed by aconitate hydratase: A9255_05640; aconitate hydratase 2 / 2-methylisocitrate dehydratase: A9255_11030. Alternatively: Citrate <=> Isocitrate (R01324, EC 4.2.1.3). Catalysed by aconitate hydratase: A9255_05640; aconitate hydratase 2 / 2-methylisocitrate dehydratase: A9255_11030.
3) Isocitrate <=> 2-Oxoglutarate. Isocitrate + NADP+ <=> Oxalosuccinate + NADPH + H+ (R01899, EC 1.1.1.42). Catalysed by isocitrate dehydrogenase: A9255_07520. Then: Oxalosuccinate <=> 2-Oxoglutarate + CO2 (R00268, EC 1.1.1.42). Catalysed by isocitrate dehydrogenase: A9255_07520. Alternatively: Isocitrate + NADP+ <=> 2-Oxoglutarate + CO2 + NADPH + H+ (R00267, EC 1.1.1.42). Catalysed by isocitrate dehydrogenase: A9255_07520.
4) 2-Oxoglutarate + Enzyme N6-(lipoyl)lysine => [Dihydrolipoyllysine-residue succinyltransferase] S-succinyldihydrolipoyllysine. 2-Oxoglutarate + Thiamin diphosphate <=> 3-Carboxy-1-hydroxypropyl-ThPP + CO2 (R00621, EC 1.2.4.2). Catalysed by 2-oxoglutarate dehydrogenase E1 component: A9255_09580. Then: 3-Carboxy-1-hydroxypropyl-ThPP + Enzyme N6-(lipoyl)lysine <=> [Dihydrolipoyllysine-residue succinyltransferase] S-succinyldihydrolipoyllysine + Thiamin diphosphate (R03316, EC 1.2.4.2). Catalysed by 2-oxoglutarate dehydrogenase E1 component: A9255_09580. Alternatively: 2-Oxoglutarate + Enzyme N6-(lipoyl)lysine <=> [Dihydrolipoyllysine-residue succinyltransferase] S-succinyldihydrolipoyllysine + CO2 (R01700, EC 1.2.4.2). Catalysed by 2-oxoglutarate dehydrogenase E1 component: A9255_09580.
5) [Dihydrolipoyllysine-residue succinyltransferase] S-succinyldihydrolipoyllysine => Succinyl-CoA + Enzyme N6-(dihydrolipoyl)lysine. Succinyl-CoA + Enzyme N6-(dihydrolipoyl)lysine <=> CoA + [Dihydrolipoyllysine-residue succinyltransferase] S-succinyldihydrolipoyllysine (R02570, EC 2.3.1.61). Catalysed by 2-oxoglutarate dehydrogenase E2 component (dihydrolipoamide succinyltransferase): A9255_09575.
6) Enzyme N6-(dihydrolipoyl)lysine <=> Enzyme N6-(lipoyl)lysine. Enzyme N6-(dihydrolipoyl)lysine + NAD+ <=> Enzyme N6-(lipoyl)lysine + NADH + H+ (R07618, EC 1.8.1.4). Catalysed by dihydrolipoyl dehydrogenase: A9255_11035.
7) Succinyl-CoA <=> Succinate. ATP + Succinate + CoA <=> ADP + Orthophosphate + Succinyl-CoA (R00405, EC 6.2.1.5). Catalysed by succinyl-CoA synthetase alpha subunit: A9255_09565; succinyl-CoA synthetase beta subunit: A9255_09570.
8) Succinate <=> Fumarate. Quinone + Succinate <=> Hydroquinone + Fumarate (R02164, EC 1.3.5.1). Catalysed by succinate dehydrogenase flavoprotein subunit: A9255_09590; succinate dehydrogenase iron-sulfur subunit: A9255_09585; succinate dehydrogenase cytochrome b subunit: A9255_09600; succinate dehydrogenase membrane anchor subunit: A9255_09595; succinate dehydrogenase flavoprotein subunit: A9255_16925; succinate dehydrogenase iron-sulfur subunit: A9255_16920; succinate dehydrogenase subunit C: A9255_16915; succinate dehydrogenase subunit D: A9255_16910.
9) Fumarate <=> (S)-Malate. (S)-Malate <=> Fumarate + H2O (R01082, EC 4.2.1.2). Catalysed by fumarate hydratase, class II: A9255_05525.
10) (S)-Malate <=> Oxaloacetate. (S)-Malate + NAD+ <=> Oxaloacetate + NADH + H+ (R00342, EC 1.1.1.37). Catalysed by malate dehydrogenase: A9255_13745.

[Valine/isoleucine biosynthesis, pyruvate => valine / 2-oxobutanoate => isoleucine (module M00019, complete in this genome)]
1) Pyruvate <=> (S)-2-Acetolactate. (S)-2-Acetolactate + CO2 <=> 2 Pyruvate (R00226, EC 2.2.1.6). Catalysed by acetolactate synthase I/II/III large subunit: A9255_11210, A9255_14310; acetolactate synthase I/III small subunit: A9255_11205; acetolactate synthase II small subunit: ilvM (A9255_14305).
2) (S)-2-Acetolactate <=> 3-Hydroxy-3-methyl-2-oxobutanoic acid (R05071, EC 1.1.1.86). Catalysed by ketol-acid reductoisomerase: A9255_14265.
3) 3-Hydroxy-3-methyl-2-oxobutanoic acid => (R)-2,3-Dihydroxy-3-methylbutanoate. (R)-2,3-Dihydroxy-3-methylbutanoate + NADP+ <=> 3-Hydroxy-3-methyl-2-oxobutanoic acid + NADPH + H+ (R04440, EC 1.1.1.86). Catalysed by ketol-acid reductoisomerase: A9255_14265.
* Alternative to steps 2-3: (S)-2-Acetolactate => (R)-2,3-Dihydroxy-3-methylbutanoate. (R)-2,3-Dihydroxy-3-methylbutanoate + NADP+ <=> (S)-2-Acetolactate + NADPH + H+ (R04439, EC 1.1.1.86). Catalysed by ketol-acid reductoisomerase: A9255_14265.
